Transport in an organism or community that the file does not name (part 20 of 111)
Subsystem of modelKMX_Inulinase (edkerk/pcSecYeastSpecies), a genome-scale metabolic model of an organism or community that the file does not name. It holds 21474 reactions and 269 genes.
The model file names no subsystems; reactions are grouped by the subsystem or pathway that their identifiers have in BiGG, VMH, KEGG or MetaCyc, so a group may be only a fragment of its pathway.

2166. KLMA_60037_GPI_the lipid moiety is further changed to ceramide consisting of PHS with a hydroxy-C26 fatty acid_Cwh43p_Gpi7p_Mcd4p_complex (KLMA_60037_GPIRV_sec_Cwh43p_Gpi7p_Mcd4p_complex)
   ceramide-3(C26) [endoplasmic reticulum] + KLMA_60037_GPI_G4 [endoplasmic reticulum] -> 1,2-diacyl-sn-glycerol[endoplasmic reticulum] + KLMA_60037_GPI_G5 [endoplasmic reticulum]

2167. KLMA_60037_GPI_removes a PEtN on the second mannose_Ted1p (KLMA_60037_GPIRVI_sec_Ted1p_complex)
   H2O[endoplasmic reticulum] + KLMA_60037_GPI_G5 [endoplasmic reticulum] -> O-phosphoethanolamine [endoplasmic reticulum] + KLMA_60037_GPI_G6 [endoplasmic reticulum]

2168. KLMA_60281_GPI_C26 saturated acyl chain is transferred to the sn-2 position_Gup1p (KLMA_60281_GPIRIV_sec_Gup1p_complex)
   hexacosanoyl-CoA [endoplasmic reticulum] + KLMA_60281_GPI_G3 [endoplasmic reticulum] -> H+[endoplasmic reticulum] + coenzyme A[endoplasmic reticulum] + KLMA_60281_GPI_G4 [endoplasmic reticulum]

2169. KLMA_60281_GPI_the lipid moiety is further changed to ceramide consisting of PHS with a hydroxy-C26 fatty acid_Cwh43p_Gpi7p_Mcd4p_complex (KLMA_60281_GPIRV_sec_Cwh43p_Gpi7p_Mcd4p_complex)
   ceramide-3(C26) [endoplasmic reticulum] + KLMA_60281_GPI_G4 [endoplasmic reticulum] -> 1,2-diacyl-sn-glycerol[endoplasmic reticulum] + KLMA_60281_GPI_G5 [endoplasmic reticulum]

2170. KLMA_60281_GPI_removes a PEtN on the second mannose_Ted1p (KLMA_60281_GPIRVI_sec_Ted1p_complex)
   H2O[endoplasmic reticulum] + KLMA_60281_GPI_G5 [endoplasmic reticulum] -> O-phosphoethanolamine [endoplasmic reticulum] + KLMA_60281_GPI_G6 [endoplasmic reticulum]

2171. KLMA_60419_GPI_C26 saturated acyl chain is transferred to the sn-2 position_Gup1p (KLMA_60419_GPIRIV_sec_Gup1p_complex)
   hexacosanoyl-CoA [endoplasmic reticulum] + KLMA_60419_GPI_G3 [endoplasmic reticulum] -> H+[endoplasmic reticulum] + coenzyme A[endoplasmic reticulum] + KLMA_60419_GPI_G4 [endoplasmic reticulum]

2172. KLMA_60419_GPI_the lipid moiety is further changed to ceramide consisting of PHS with a hydroxy-C26 fatty acid_Cwh43p_Gpi7p_Mcd4p_complex (KLMA_60419_GPIRV_sec_Cwh43p_Gpi7p_Mcd4p_complex)
   ceramide-3(C26) [endoplasmic reticulum] + KLMA_60419_GPI_G4 [endoplasmic reticulum] -> 1,2-diacyl-sn-glycerol[endoplasmic reticulum] + KLMA_60419_GPI_G5 [endoplasmic reticulum]

2173. KLMA_60419_GPI_removes a PEtN on the second mannose_Ted1p (KLMA_60419_GPIRVI_sec_Ted1p_complex)
   H2O[endoplasmic reticulum] + KLMA_60419_GPI_G5 [endoplasmic reticulum] -> O-phosphoethanolamine [endoplasmic reticulum] + KLMA_60419_GPI_G6 [endoplasmic reticulum]

2174. KLMA_70218_GPI_C26 saturated acyl chain is transferred to the sn-2 position_Gup1p (KLMA_70218_GPIRIV_sec_Gup1p_complex)
   hexacosanoyl-CoA [endoplasmic reticulum] + KLMA_70218_GPI_G3 [endoplasmic reticulum] -> H+[endoplasmic reticulum] + coenzyme A[endoplasmic reticulum] + KLMA_70218_GPI_G4 [endoplasmic reticulum]

2175. KLMA_70218_GPI_the lipid moiety is further changed to ceramide consisting of PHS with a hydroxy-C26 fatty acid_Cwh43p_Gpi7p_Mcd4p_complex (KLMA_70218_GPIRV_sec_Cwh43p_Gpi7p_Mcd4p_complex)
   ceramide-3(C26) [endoplasmic reticulum] + KLMA_70218_GPI_G4 [endoplasmic reticulum] -> 1,2-diacyl-sn-glycerol[endoplasmic reticulum] + KLMA_70218_GPI_G5 [endoplasmic reticulum]

2176. KLMA_70218_GPI_removes a PEtN on the second mannose_Ted1p (KLMA_70218_GPIRVI_sec_Ted1p_complex)
   H2O[endoplasmic reticulum] + KLMA_70218_GPI_G5 [endoplasmic reticulum] -> O-phosphoethanolamine [endoplasmic reticulum] + KLMA_70218_GPI_G6 [endoplasmic reticulum]

2177. KLMA_80122_GPI_C26 saturated acyl chain is transferred to the sn-2 position_Gup1p (KLMA_80122_GPIRIV_sec_Gup1p_complex)
   hexacosanoyl-CoA [endoplasmic reticulum] + KLMA_80122_GPI_G3 [endoplasmic reticulum] -> H+[endoplasmic reticulum] + coenzyme A[endoplasmic reticulum] + KLMA_80122_GPI_G4 [endoplasmic reticulum]

2178. KLMA_80122_GPI_the lipid moiety is further changed to ceramide consisting of PHS with a hydroxy-C26 fatty acid_Cwh43p_Gpi7p_Mcd4p_complex (KLMA_80122_GPIRV_sec_Cwh43p_Gpi7p_Mcd4p_complex)
   ceramide-3(C26) [endoplasmic reticulum] + KLMA_80122_GPI_G4 [endoplasmic reticulum] -> 1,2-diacyl-sn-glycerol[endoplasmic reticulum] + KLMA_80122_GPI_G5 [endoplasmic reticulum]

2179. KLMA_80122_GPI_removes a PEtN on the second mannose_Ted1p (KLMA_80122_GPIRVI_sec_Ted1p_complex)
   H2O[endoplasmic reticulum] + KLMA_80122_GPI_G5 [endoplasmic reticulum] -> O-phosphoethanolamine [endoplasmic reticulum] + KLMA_80122_GPI_G6 [endoplasmic reticulum]

2180. KLMA_80235_GPI_C26 saturated acyl chain is transferred to the sn-2 position_Gup1p (KLMA_80235_GPIRIV_sec_Gup1p_complex)
   hexacosanoyl-CoA [endoplasmic reticulum] + KLMA_80235_GPI_G3 [endoplasmic reticulum] -> H+[endoplasmic reticulum] + coenzyme A[endoplasmic reticulum] + KLMA_80235_GPI_G4 [endoplasmic reticulum]

2181. KLMA_80235_GPI_the lipid moiety is further changed to ceramide consisting of PHS with a hydroxy-C26 fatty acid_Cwh43p_Gpi7p_Mcd4p_complex (KLMA_80235_GPIRV_sec_Cwh43p_Gpi7p_Mcd4p_complex)
   ceramide-3(C26) [endoplasmic reticulum] + KLMA_80235_GPI_G4 [endoplasmic reticulum] -> 1,2-diacyl-sn-glycerol[endoplasmic reticulum] + KLMA_80235_GPI_G5 [endoplasmic reticulum]

2182. KLMA_80235_GPI_removes a PEtN on the second mannose_Ted1p (KLMA_80235_GPIRVI_sec_Ted1p_complex)
   H2O[endoplasmic reticulum] + KLMA_80235_GPI_G5 [endoplasmic reticulum] -> O-phosphoethanolamine [endoplasmic reticulum] + KLMA_80235_GPI_G6 [endoplasmic reticulum]

2183. KLMA_80337_GPI_C26 saturated acyl chain is transferred to the sn-2 position_Gup1p (KLMA_80337_GPIRIV_sec_Gup1p_complex)
   hexacosanoyl-CoA [endoplasmic reticulum] + KLMA_80337_GPI_G3 [endoplasmic reticulum] -> H+[endoplasmic reticulum] + coenzyme A[endoplasmic reticulum] + KLMA_80337_GPI_G4 [endoplasmic reticulum]

2184. KLMA_80337_GPI_the lipid moiety is further changed to ceramide consisting of PHS with a hydroxy-C26 fatty acid_Cwh43p_Gpi7p_Mcd4p_complex (KLMA_80337_GPIRV_sec_Cwh43p_Gpi7p_Mcd4p_complex)
   ceramide-3(C26) [endoplasmic reticulum] + KLMA_80337_GPI_G4 [endoplasmic reticulum] -> 1,2-diacyl-sn-glycerol[endoplasmic reticulum] + KLMA_80337_GPI_G5 [endoplasmic reticulum]

2185. KLMA_80337_GPI_removes a PEtN on the second mannose_Ted1p (KLMA_80337_GPIRVI_sec_Ted1p_complex)
   H2O[endoplasmic reticulum] + KLMA_80337_GPI_G5 [endoplasmic reticulum] -> O-phosphoethanolamine [endoplasmic reticulum] + KLMA_80337_GPI_G6 [endoplasmic reticulum]

2186. KLMA_50394_GPI_C26 saturated acyl chain is transferred to the sn-2 position_Gup1p (KLMA_50394_GPIRIV_sec_Gup1p_complex)
   hexacosanoyl-CoA [endoplasmic reticulum] + KLMA_50394_GPI_G3 [endoplasmic reticulum] -> H+[endoplasmic reticulum] + coenzyme A[endoplasmic reticulum] + KLMA_50394_GPI_G4 [endoplasmic reticulum]

2187. KLMA_50394_GPI_the lipid moiety is further changed to ceramide consisting of PHS with a hydroxy-C26 fatty acid_Cwh43p_Gpi7p_Mcd4p_complex (KLMA_50394_GPIRV_sec_Cwh43p_Gpi7p_Mcd4p_complex)
   ceramide-3(C26) [endoplasmic reticulum] + KLMA_50394_GPI_G4 [endoplasmic reticulum] -> 1,2-diacyl-sn-glycerol[endoplasmic reticulum] + KLMA_50394_GPI_G5 [endoplasmic reticulum]

2188. KLMA_50394_GPI_removes a PEtN on the second mannose_Ted1p (KLMA_50394_GPIRVI_sec_Ted1p_complex)
   H2O[endoplasmic reticulum] + KLMA_50394_GPI_G5 [endoplasmic reticulum] -> O-phosphoethanolamine [endoplasmic reticulum] + KLMA_50394_GPI_G6 [endoplasmic reticulum]

2189. KLMA_80362_GPI_C26 saturated acyl chain is transferred to the sn-2 position_Gup1p (KLMA_80362_GPIRIV_sec_Gup1p_complex)
   hexacosanoyl-CoA [endoplasmic reticulum] + KLMA_80362_GPI_G3 [endoplasmic reticulum] -> H+[endoplasmic reticulum] + coenzyme A[endoplasmic reticulum] + KLMA_80362_GPI_G4 [endoplasmic reticulum]

2190. KLMA_80362_GPI_the lipid moiety is further changed to ceramide consisting of PHS with a hydroxy-C26 fatty acid_Cwh43p_Gpi7p_Mcd4p_complex (KLMA_80362_GPIRV_sec_Cwh43p_Gpi7p_Mcd4p_complex)
   ceramide-3(C26) [endoplasmic reticulum] + KLMA_80362_GPI_G4 [endoplasmic reticulum] -> 1,2-diacyl-sn-glycerol[endoplasmic reticulum] + KLMA_80362_GPI_G5 [endoplasmic reticulum]

2191. KLMA_80362_GPI_removes a PEtN on the second mannose_Ted1p (KLMA_80362_GPIRVI_sec_Ted1p_complex)
   H2O[endoplasmic reticulum] + KLMA_80362_GPI_G5 [endoplasmic reticulum] -> O-phosphoethanolamine [endoplasmic reticulum] + KLMA_80362_GPI_G6 [endoplasmic reticulum]

2192. KLMA_30116_GPI_C26 saturated acyl chain is transferred to the sn-2 position_Gup1p (KLMA_30116_GPIRIV_sec_Gup1p_complex)
   hexacosanoyl-CoA [endoplasmic reticulum] + KLMA_30116_GPI_G3 [endoplasmic reticulum] -> H+[endoplasmic reticulum] + coenzyme A[endoplasmic reticulum] + KLMA_30116_GPI_G4 [endoplasmic reticulum]

2193. KLMA_30116_GPI_the lipid moiety is further changed to ceramide consisting of PHS with a hydroxy-C26 fatty acid_Cwh43p_Gpi7p_Mcd4p_complex (KLMA_30116_GPIRV_sec_Cwh43p_Gpi7p_Mcd4p_complex)
   ceramide-3(C26) [endoplasmic reticulum] + KLMA_30116_GPI_G4 [endoplasmic reticulum] -> 1,2-diacyl-sn-glycerol[endoplasmic reticulum] + KLMA_30116_GPI_G5 [endoplasmic reticulum]

2194. KLMA_30116_GPI_removes a PEtN on the second mannose_Ted1p (KLMA_30116_GPIRVI_sec_Ted1p_complex)
   H2O[endoplasmic reticulum] + KLMA_30116_GPI_G5 [endoplasmic reticulum] -> O-phosphoethanolamine [endoplasmic reticulum] + KLMA_30116_GPI_G6 [endoplasmic reticulum]

2195. dummyER_DSB_GPI_C26 saturated acyl chain is transferred to the sn-2 position_Gup1p (dummyER_GPIRIV_sec_Gup1p_complex)
   0.0394632 hexacosanoyl-CoA [endoplasmic reticulum] + dummyER_DSB_GPI_G3 [endoplasmic reticulum] -> 0.0394632 H+[endoplasmic reticulum] + 0.0394632 coenzyme A[endoplasmic reticulum] + dummyER_DSB_GPI_G4 [endoplasmic reticulum]

2196. dummyER_DSB_GPI_the lipid moiety is further changed to ceramide consisting of PHS with a hydroxy-C26 fatty acid_Cwh43p_Gpi7p_Mcd4p_complex (dummyER_GPIRV_sec_Cwh43p_Gpi7p_Mcd4p_complex)
   0.0394632 ceramide-3(C26) [endoplasmic reticulum] + dummyER_DSB_GPI_G4 [endoplasmic reticulum] -> 0.0394632 1,2-diacyl-sn-glycerol[endoplasmic reticulum] + dummyER_DSB_GPI_G5 [endoplasmic reticulum]

2197. dummyER_DSB_GPI_removes a PEtN on the second mannose_Ted1p (dummyER_GPIRVI_sec_Ted1p_complex)
   0.0394632 H2O[endoplasmic reticulum] + dummyER_DSB_GPI_G5 [endoplasmic reticulum] -> 0.0394632 O-phosphoethanolamine [endoplasmic reticulum] + dummyER_DSB_GPI_G6 [endoplasmic reticulum]

2198. KLMA 40509 DSB OG M1 M9 ERAD2A sec Pdi1p complex (KLMA_40509_ERAD2A_sec_Pdi1p_complex)
   2 glutathione [endoplasmic reticulum] + KLMA_40509_DSB_OG_M1_M9_misf [endoplasmic reticulum] -> 2 H+[endoplasmic reticulum] + glutathione disulfide [endoplasmic reticulum] + KLMA_40509_DSB_OG_M1_M9_misf_G1 [endoplasmic reticulum]

2199. KLMA_40509_DSB_OG_M1_M9_ER demanosylation_s_ERAD3A_sec_Mns1p_complex (KLMA_40509_ERAD3A_sec_Mns1p_complex)
   4 H2O[endoplasmic reticulum] + KLMA_40509_DSB_OG_M1_M9_misf_G1 [endoplasmic reticulum] -> 4 D-mannose [endoplasmic reticulum] + KLMA_40509_DSB_OG_M1_M9_misf_G2 [endoplasmic reticulum]

2200. KLMA_40509_DSB_OG_M1_M9_ERNG_FL_NG_Htm1p_Pdi1P complex ER demanosylation (KLMA_40509_ERAD4A_sec_Mnl1p_Pdi1p_complex)
   4 H2O[endoplasmic reticulum] + KLMA_40509_DSB_OG_M1_M9_misf_G2 [endoplasmic reticulum] -> 4 D-mannose [endoplasmic reticulum] + KLMA_40509_DSB_OG_M1_M9_misf_G3 [endoplasmic reticulum]

2201. KLMA 40509 DSB OG M1 M9 cycle accumulation sec pdi1p ero1p complex (KLMA_40509_cycle_accumulation_sec_pdi1p_ero1p_complex)
   10 oxygen[endoplasmic reticulum] + 20 glutathione [endoplasmic reticulum] + KLMA_40509_DSB_OG_M1_M9_misf [endoplasmic reticulum] -> 10 glutathione disulfide [endoplasmic reticulum] + 10 hydrogen peroxide [endoplasmic reticulum] + KLMA_40509_DSB_OG_M1_M9_misf2 [endoplasmic reticulum]

2202. KLMA 40509 DSB OG M1 M9 cycle accumulation sec acc kar2p complex (KLMA_40509_cycle_accumulation_sec_acc_Kar2p_complex)
   140 H2O[endoplasmic reticulum] + 140 ATP [endoplasmic reticulum] + KLMA_40509_DSB_OG_M1_M9_misf2 [endoplasmic reticulum] -> 140 H+[endoplasmic reticulum] + 140 phosphate [endoplasmic reticulum] + 140 ADP [endoplasmic reticulum] + KLMA_40509_DSB_OG_M1_M9_misfolding_acc [endoplasmic reticulum]

2203. KLMA 60077 DSB ERAD2A sec Pdi1p complex (KLMA_60077_ERAD2A_sec_Pdi1p_complex)
   2 glutathione [endoplasmic reticulum] + KLMA_60077_DSB_misf [endoplasmic reticulum] -> 2 H+[endoplasmic reticulum] + glutathione disulfide [endoplasmic reticulum] + KLMA_60077_DSB_misf_G1 [endoplasmic reticulum]

2204. KLMA 60077 DSB cycle accumulation sec pdi1p ero1p complex (KLMA_60077_cycle_accumulation_sec_pdi1p_ero1p_complex)
   10 oxygen[endoplasmic reticulum] + 20 glutathione [endoplasmic reticulum] + KLMA_60077_DSB_misf [endoplasmic reticulum] -> 10 glutathione disulfide [endoplasmic reticulum] + 10 hydrogen peroxide [endoplasmic reticulum] + KLMA_60077_DSB_misf2 [endoplasmic reticulum]

2205. KLMA 60077 DSB cycle accumulation sec acc kar2p complex (KLMA_60077_cycle_accumulation_sec_acc_Kar2p_complex)
   30 H2O[endoplasmic reticulum] + 30 ATP [endoplasmic reticulum] + KLMA_60077_DSB_misf2 [endoplasmic reticulum] -> 30 H+[endoplasmic reticulum] + 30 phosphate [endoplasmic reticulum] + 30 ADP [endoplasmic reticulum] + KLMA_60077_DSB_misfolding_acc [endoplasmic reticulum]

2206. KLMA 60420 DSB ERAD2A sec Pdi1p complex (KLMA_60420_ERAD2A_sec_Pdi1p_complex)
   2 glutathione [endoplasmic reticulum] + KLMA_60420_DSB_misf [endoplasmic reticulum] -> 2 H+[endoplasmic reticulum] + glutathione disulfide [endoplasmic reticulum] + KLMA_60420_DSB_misf_G1 [endoplasmic reticulum]

2207. KLMA 60420 DSB cycle accumulation sec pdi1p ero1p complex (KLMA_60420_cycle_accumulation_sec_pdi1p_ero1p_complex)
   10 oxygen[endoplasmic reticulum] + 20 glutathione [endoplasmic reticulum] + KLMA_60420_DSB_misf [endoplasmic reticulum] -> 10 glutathione disulfide [endoplasmic reticulum] + 10 hydrogen peroxide [endoplasmic reticulum] + KLMA_60420_DSB_misf2 [endoplasmic reticulum]

2208. KLMA 60420 DSB cycle accumulation sec acc kar2p complex (KLMA_60420_cycle_accumulation_sec_acc_Kar2p_complex)
   120 H2O[endoplasmic reticulum] + 120 ATP [endoplasmic reticulum] + KLMA_60420_DSB_misf2 [endoplasmic reticulum] -> 120 H+[endoplasmic reticulum] + 120 phosphate [endoplasmic reticulum] + 120 ADP [endoplasmic reticulum] + KLMA_60420_DSB_misfolding_acc [endoplasmic reticulum]

2209. KLMA 10049 DSB M9 ERAD2A sec Pdi1p complex (KLMA_10049_ERAD2A_sec_Pdi1p_complex)
   2 glutathione [endoplasmic reticulum] + KLMA_10049_DSB_M9_misf [endoplasmic reticulum] -> 2 H+[endoplasmic reticulum] + glutathione disulfide [endoplasmic reticulum] + KLMA_10049_DSB_M9_misf_G1 [endoplasmic reticulum]

2210. KLMA_10049_DSB_M9_ER demanosylation_s_ERAD3A_sec_Mns1p_complex (KLMA_10049_ERAD3A_sec_Mns1p_complex)
   H2O[endoplasmic reticulum] + KLMA_10049_DSB_M9_misf_G1 [endoplasmic reticulum] -> D-mannose [endoplasmic reticulum] + KLMA_10049_DSB_M9_misf_G2 [endoplasmic reticulum]

2211. KLMA_10049_DSB_M9_ERNG_FL_NG_Htm1p_Pdi1P complex ER demanosylation (KLMA_10049_ERAD4A_sec_Mnl1p_Pdi1p_complex)
   H2O[endoplasmic reticulum] + KLMA_10049_DSB_M9_misf_G2 [endoplasmic reticulum] -> D-mannose [endoplasmic reticulum] + KLMA_10049_DSB_M9_misf_G3 [endoplasmic reticulum]

2212. KLMA 10049 DSB M9 cycle accumulation sec pdi1p ero1p complex (KLMA_10049_cycle_accumulation_sec_pdi1p_ero1p_complex)
   10 oxygen[endoplasmic reticulum] + 20 glutathione [endoplasmic reticulum] + KLMA_10049_DSB_M9_misf [endoplasmic reticulum] -> 10 glutathione disulfide [endoplasmic reticulum] + 10 hydrogen peroxide [endoplasmic reticulum] + KLMA_10049_DSB_M9_misf2 [endoplasmic reticulum]

2213. KLMA 10049 DSB M9 cycle accumulation sec acc kar2p complex (KLMA_10049_cycle_accumulation_sec_acc_Kar2p_complex)
   130 H2O[endoplasmic reticulum] + 130 ATP [endoplasmic reticulum] + KLMA_10049_DSB_M9_misf2 [endoplasmic reticulum] -> 130 H+[endoplasmic reticulum] + 130 phosphate [endoplasmic reticulum] + 130 ADP [endoplasmic reticulum] + KLMA_10049_DSB_M9_misfolding_acc [endoplasmic reticulum]

2214. KLMA 20667 DSB M9 ERAD2A sec Pdi1p complex (KLMA_20667_ERAD2A_sec_Pdi1p_complex)
   2 glutathione [endoplasmic reticulum] + KLMA_20667_DSB_M9_misf [endoplasmic reticulum] -> 2 H+[endoplasmic reticulum] + glutathione disulfide [endoplasmic reticulum] + KLMA_20667_DSB_M9_misf_G1 [endoplasmic reticulum]

2215. KLMA_20667_DSB_M9_ER demanosylation_s_ERAD3A_sec_Mns1p_complex (KLMA_20667_ERAD3A_sec_Mns1p_complex)
   5 H2O[endoplasmic reticulum] + KLMA_20667_DSB_M9_misf_G1 [endoplasmic reticulum] -> 5 D-mannose [endoplasmic reticulum] + KLMA_20667_DSB_M9_misf_G2 [endoplasmic reticulum]

2216. KLMA_20667_DSB_M9_ERNG_FL_NG_Htm1p_Pdi1P complex ER demanosylation (KLMA_20667_ERAD4A_sec_Mnl1p_Pdi1p_complex)
   5 H2O[endoplasmic reticulum] + KLMA_20667_DSB_M9_misf_G2 [endoplasmic reticulum] -> 5 D-mannose [endoplasmic reticulum] + KLMA_20667_DSB_M9_misf_G3 [endoplasmic reticulum]

2217. KLMA 20667 DSB M9 cycle accumulation sec pdi1p ero1p complex (KLMA_20667_cycle_accumulation_sec_pdi1p_ero1p_complex)
   10 oxygen[endoplasmic reticulum] + 20 glutathione [endoplasmic reticulum] + KLMA_20667_DSB_M9_misf [endoplasmic reticulum] -> 10 glutathione disulfide [endoplasmic reticulum] + 10 hydrogen peroxide [endoplasmic reticulum] + KLMA_20667_DSB_M9_misf2 [endoplasmic reticulum]

2218. KLMA 20667 DSB M9 cycle accumulation sec acc kar2p complex (KLMA_20667_cycle_accumulation_sec_acc_Kar2p_complex)
   140 H2O[endoplasmic reticulum] + 140 ATP [endoplasmic reticulum] + KLMA_20667_DSB_M9_misf2 [endoplasmic reticulum] -> 140 H+[endoplasmic reticulum] + 140 phosphate [endoplasmic reticulum] + 140 ADP [endoplasmic reticulum] + KLMA_20667_DSB_M9_misfolding_acc [endoplasmic reticulum]

2219. KLMA 70117 DSB ERAD2A sec Pdi1p complex (KLMA_70117_ERAD2A_sec_Pdi1p_complex)
   4 glutathione [endoplasmic reticulum] + KLMA_70117_DSB_misf [endoplasmic reticulum] -> 4 H+[endoplasmic reticulum] + 2 glutathione disulfide [endoplasmic reticulum] + KLMA_70117_DSB_misf_G1 [endoplasmic reticulum]

2220. KLMA 70117 DSB cycle accumulation sec pdi1p ero1p complex (KLMA_70117_cycle_accumulation_sec_pdi1p_ero1p_complex)
   20 oxygen[endoplasmic reticulum] + 40 glutathione [endoplasmic reticulum] + KLMA_70117_DSB_misf [endoplasmic reticulum] -> 20 glutathione disulfide [endoplasmic reticulum] + 20 hydrogen peroxide [endoplasmic reticulum] + KLMA_70117_DSB_misf2 [endoplasmic reticulum]

2221. KLMA 70117 DSB cycle accumulation sec acc kar2p complex (KLMA_70117_cycle_accumulation_sec_acc_Kar2p_complex)
   50 H2O[endoplasmic reticulum] + 50 ATP [endoplasmic reticulum] + KLMA_70117_DSB_misf2 [endoplasmic reticulum] -> 50 H+[endoplasmic reticulum] + 50 phosphate [endoplasmic reticulum] + 50 ADP [endoplasmic reticulum] + KLMA_70117_DSB_misfolding_acc [endoplasmic reticulum]

2222. KLMA 70367 DSB OG M1 M9 ERAD2A sec Pdi1p complex (KLMA_70367_ERAD2A_sec_Pdi1p_complex)
   6 glutathione [endoplasmic reticulum] + KLMA_70367_DSB_OG_M1_M9_misf [endoplasmic reticulum] -> 6 H+[endoplasmic reticulum] + 3 glutathione disulfide [endoplasmic reticulum] + KLMA_70367_DSB_OG_M1_M9_misf_G1 [endoplasmic reticulum]

2223. KLMA_70367_DSB_OG_M1_M9_ER demanosylation_s_ERAD3A_sec_Mns1p_complex (KLMA_70367_ERAD3A_sec_Mns1p_complex)
   4 H2O[endoplasmic reticulum] + KLMA_70367_DSB_OG_M1_M9_misf_G1 [endoplasmic reticulum] -> 4 D-mannose [endoplasmic reticulum] + KLMA_70367_DSB_OG_M1_M9_misf_G2 [endoplasmic reticulum]

2224. KLMA_70367_DSB_OG_M1_M9_ERNG_FL_NG_Htm1p_Pdi1P complex ER demanosylation (KLMA_70367_ERAD4A_sec_Mnl1p_Pdi1p_complex)
   4 H2O[endoplasmic reticulum] + KLMA_70367_DSB_OG_M1_M9_misf_G2 [endoplasmic reticulum] -> 4 D-mannose [endoplasmic reticulum] + KLMA_70367_DSB_OG_M1_M9_misf_G3 [endoplasmic reticulum]

2225. KLMA 70367 DSB OG M1 M9 cycle accumulation sec pdi1p ero1p complex (KLMA_70367_cycle_accumulation_sec_pdi1p_ero1p_complex)
   30 oxygen[endoplasmic reticulum] + 60 glutathione [endoplasmic reticulum] + KLMA_70367_DSB_OG_M1_M9_misf [endoplasmic reticulum] -> 30 glutathione disulfide [endoplasmic reticulum] + 30 hydrogen peroxide [endoplasmic reticulum] + KLMA_70367_DSB_OG_M1_M9_misf2 [endoplasmic reticulum]

2226. KLMA 70367 DSB OG M1 M9 cycle accumulation sec acc kar2p complex (KLMA_70367_cycle_accumulation_sec_acc_Kar2p_complex)
   110 H2O[endoplasmic reticulum] + 110 ATP [endoplasmic reticulum] + KLMA_70367_DSB_OG_M1_M9_misf2 [endoplasmic reticulum] -> 110 H+[endoplasmic reticulum] + 110 phosphate [endoplasmic reticulum] + 110 ADP [endoplasmic reticulum] + KLMA_70367_DSB_OG_M1_M9_misfolding_acc [endoplasmic reticulum]

2227. dummyER DSB GPI G6 OG M1 M9 ERAD2A sec Pdi1p complex (dummyER_ERAD2A_sec_Pdi1p_complex)
   0.0420575 glutathione [endoplasmic reticulum] + dummyER_DSB_GPI_G6_OG_M1_M9_misf [endoplasmic reticulum] -> 0.0420575 H+[endoplasmic reticulum] + 0.0210287 glutathione disulfide [endoplasmic reticulum] + dummyER_DSB_GPI_G6_OG_M1_M9_misf_G1 [endoplasmic reticulum]

2228. dummyER_DSB_GPI_G6_OG_M1_M9_ER demanosylation_s_ERAD3A_sec_Mns1p_complex (dummyER_ERAD3A_sec_Mns1p_complex)
   0.332226 H2O[endoplasmic reticulum] + dummyER_DSB_GPI_G6_OG_M1_M9_misf_G1 [endoplasmic reticulum] -> 0.332226 D-mannose [endoplasmic reticulum] + dummyER_DSB_GPI_G6_OG_M1_M9_misf_G2 [endoplasmic reticulum]

2229. dummyER_DSB_GPI_G6_OG_M1_M9_ERNG_FL_NG_Htm1p_Pdi1P complex ER demanosylation (dummyER_ERAD4A_sec_Mnl1p_Pdi1p_complex)
   0.332226 H2O[endoplasmic reticulum] + dummyER_DSB_GPI_G6_OG_M1_M9_misf_G2 [endoplasmic reticulum] -> 0.332226 D-mannose [endoplasmic reticulum] + dummyER_DSB_GPI_G6_OG_M1_M9_misf_G3 [endoplasmic reticulum]

2230. dummyER DSB GPI G6 OG M1 M9 GPImisfoldII (dummyER_ERAD5A)
   0.0394632 H2O[endoplasmic reticulum] + dummyER_DSB_GPI_G6_OG_M1_M9_misf_G3 [endoplasmic reticulum] -> 0.0394632 6-O-2-O-alpha-D-mannosyl-(1-2)-{alpha-D-mannosyl-2-O-((2-aminoethyl)phosphoryl)-(1-2)-alpha-D-mannosyl-(1-6)-2-O-((2-aminoethyl)phosphoryl)-alpha-D-mannosyl-(1-4)-alpha-D-glucosaminyl}-O-inositol-P-ceramide C (C26) [endoplasmic reticulum] + dummyER_DSB_GPI_G6_OG_M1_M9_misf_G4 [endoplasmic reticulum]

2231. dummyER DSB GPI G6 OG M1 M9 cycle accumulation sec pdi1p ero1p complex (dummyER_cycle_accumulation_sec_pdi1p_ero1p_complex)
   0.210287 oxygen[endoplasmic reticulum] + 0.420575 glutathione [endoplasmic reticulum] + dummyER_DSB_GPI_G6_OG_M1_M9_misf [endoplasmic reticulum] -> 0.210287 glutathione disulfide [endoplasmic reticulum] + 0.210287 hydrogen peroxide [endoplasmic reticulum] + dummyER_DSB_GPI_G6_OG_M1_M9_misf2 [endoplasmic reticulum]

2232. active diffusion: glutathione [m]=>[c] (r_1241_2)
   H2O [mitochondrion] + ATP [mitochondrion] + glutathione [mitochondrion] -> H+ [mitochondrion] + ADP [mitochondrion] + phosphate [mitochondrion] + glutathione [cytoplasm]
   Genes: KLMA_10089

2233. active diffusion: glutathione [m]=>[c] (r_1241_3)
   H2O [mitochondrion] + ATP [mitochondrion] + glutathione [mitochondrion] -> H+ [mitochondrion] + ADP [mitochondrion] + phosphate [mitochondrion] + glutathione [cytoplasm]
   Genes: KLMA_80021

2234. active diffusion: glutathione [m]=>[c] (r_1241_4)
   H2O [mitochondrion] + ATP [mitochondrion] + glutathione [mitochondrion] -> H+ [mitochondrion] + ADP [mitochondrion] + phosphate [mitochondrion] + glutathione [cytoplasm]
   Genes: KLMA_30034

2235. active diffusion: hexadec-2-enoyl-CoA [m]=>[c] (r_1242)
   H2O [mitochondrion] + ATP [mitochondrion] + hexadec-2-enoyl-CoA [cytoplasm] -> H+ [mitochondrion] + ADP [mitochondrion] + phosphate [mitochondrion] + hexadec-2-enoyl-CoA [mitochondrion]
   Genes: KLMA_20193

2236. active diffusion: lanosterol [c]=>[e] (r_1276_1)
   ATP [cytoplasm] + H2O [cytoplasm] + lanosterol [cytoplasm] -> H+ [cytoplasm] + ADP [cytoplasm] + phosphate [cytoplasm] + lanosterol [extracellular]
   Genes: KLMA_20644

2237. active diffusion: lanosterol [c]=>[e] (r_1276_2)
   ATP [cytoplasm] + H2O [cytoplasm] + lanosterol [cytoplasm] -> H+ [cytoplasm] + ADP [cytoplasm] + phosphate [cytoplasm] + lanosterol [extracellular]
   Genes: KLMA_50118

2238. active diffusion: lanosterol [c]=>[e] (r_1276_3)
   ATP [cytoplasm] + H2O [cytoplasm] + lanosterol [cytoplasm] -> H+ [cytoplasm] + ADP [cytoplasm] + phosphate [cytoplasm] + lanosterol [extracellular]
   Genes: KLMA_70191

2239. active diffusion: lanosterol [c]=>[e] (r_1276_4)
   ATP [cytoplasm] + H2O [cytoplasm] + lanosterol [cytoplasm] -> H+ [cytoplasm] + ADP [cytoplasm] + phosphate [cytoplasm] + lanosterol [extracellular]
   Genes: KLMA_10710

2240. active diffusion: lanosterol [c]=>[e] (r_1276_5)
   ATP [cytoplasm] + H2O [cytoplasm] + lanosterol [cytoplasm] -> H+ [cytoplasm] + ADP [cytoplasm] + phosphate [cytoplasm] + lanosterol [extracellular]
   Genes: KLMA_50290

2241. active diffusion: myristoyl-CoA [m]=>[c] (r_1281)
   H2O [mitochondrion] + ATP [mitochondrion] + myristoyl-CoA [cytoplasm] -> H+ [mitochondrion] + ADP [mitochondrion] + phosphate [mitochondrion] + myristoyl-CoA [mitochondrion]
   Genes: KLMA_20193

2242. active diffusion: palmitoyl-CoA [m]=>[c] (r_1292)
   H2O [mitochondrion] + ATP [mitochondrion] + palmitoyl-CoA [cytoplasm] -> H+ [mitochondrion] + ADP [mitochondrion] + phosphate [mitochondrion] + palmitoyl-CoA [mitochondrion]
   Genes: KLMA_20193

2243. active diffusion: riboflavin [e]=>[c] (r_1293_1)
   ATP [cytoplasm] + H2O [cytoplasm] + riboflavin [extracellular] -> H+ [cytoplasm] + ADP [cytoplasm] + phosphate [cytoplasm] + riboflavin [cytoplasm]
   Genes: KLMA_10655

2244. active diffusion: riboflavin [e]=>[c] (r_1293_2)
   ATP [cytoplasm] + H2O [cytoplasm] + riboflavin [extracellular] -> H+ [cytoplasm] + ADP [cytoplasm] + phosphate [cytoplasm] + riboflavin [cytoplasm]
   Genes: KLMA_40244

2245. active diffusion: riboflavin [e]=>[c] (r_1293_3)
   ATP [cytoplasm] + H2O [cytoplasm] + riboflavin [extracellular] -> H+ [cytoplasm] + ADP [cytoplasm] + phosphate [cytoplasm] + riboflavin [cytoplasm]
   Genes: KLMA_40245

2246. active diffusion: riboflavin [e]=>[c] (r_1293_4)
   ATP [cytoplasm] + H2O [cytoplasm] + riboflavin [extracellular] -> H+ [cytoplasm] + ADP [cytoplasm] + phosphate [cytoplasm] + riboflavin [cytoplasm]
   Genes: KLMA_10653

2247. active diffusion: TDP [m]=>[c] (r_1296_1)
   TDP [mitochondrion] + H2O [mitochondrion] + ATP [mitochondrion] -> TDP [cytoplasm] + H+ [mitochondrion] + ADP [mitochondrion] + phosphate [mitochondrion]
   Genes: KLMA_10089

2248. active diffusion: TDP [m]=>[c] (r_1296_2)
   TDP [mitochondrion] + H2O [mitochondrion] + ATP [mitochondrion] -> TDP [cytoplasm] + H+ [mitochondrion] + ADP [mitochondrion] + phosphate [mitochondrion]
   Genes: KLMA_80021

2249. active diffusion: TDP [m]=>[c] (r_1296_3)
   TDP [mitochondrion] + H2O [mitochondrion] + ATP [mitochondrion] -> TDP [cytoplasm] + H+ [mitochondrion] + ADP [mitochondrion] + phosphate [mitochondrion]
   Genes: KLMA_30034

2250. active diffusion: trans-tetradec-2-enoyl-CoA [m]=>[c] (r_1298)
   H2O [mitochondrion] + ATP [mitochondrion] + trans-tetradec-2-enoyl-CoA [cytoplasm] -> H+ [mitochondrion] + ADP [mitochondrion] + phosphate [mitochondrion] + trans-tetradec-2-enoyl-CoA [mitochondrion]
   Genes: KLMA_20193

2251. active diffusion: vitamin D3 [c]=>[e] (r_1307_1)
   ATP [cytoplasm] + H2O [cytoplasm] + vitamin D3 [cytoplasm] -> H+ [cytoplasm] + ADP [cytoplasm] + phosphate [cytoplasm] + vitamin D3 [extracellular]
   Genes: KLMA_20644

2252. active diffusion: vitamin D3 [c]=>[e] (r_1307_2)
   ATP [cytoplasm] + H2O [cytoplasm] + vitamin D3 [cytoplasm] -> H+ [cytoplasm] + ADP [cytoplasm] + phosphate [cytoplasm] + vitamin D3 [extracellular]
   Genes: KLMA_50118

2253. active diffusion: vitamin D3 [c]=>[e] (r_1307_3)
   ATP [cytoplasm] + H2O [cytoplasm] + vitamin D3 [cytoplasm] -> H+ [cytoplasm] + ADP [cytoplasm] + phosphate [cytoplasm] + vitamin D3 [extracellular]
   Genes: KLMA_70191

2254. active diffusion: vitamin D3 [c]=>[e] (r_1307_4)
   ATP [cytoplasm] + H2O [cytoplasm] + vitamin D3 [cytoplasm] -> H+ [cytoplasm] + ADP [cytoplasm] + phosphate [cytoplasm] + vitamin D3 [extracellular]
   Genes: KLMA_10710

2255. active diffusion: vitamin D3 [c]=>[e] (r_1307_5)
   ATP [cytoplasm] + H2O [cytoplasm] + vitamin D3 [cytoplasm] -> H+ [cytoplasm] + ADP [cytoplasm] + phosphate [cytoplasm] + vitamin D3 [extracellular]
   Genes: KLMA_50290

2256. symport: 5-aminolevulinate, H+ [e]=>[c] (r_1318_1)
   H+ [extracellular] + 5-aminolevulinate [extracellular] -> H+ [cytoplasm] + 5-aminolevulinate [cytoplasm]
   Genes: KLMA_50040

2257. diffusion: 5-aminolevulinate[c]<=>[m] (r_1547)
   5-aminolevulinate [cytoplasm] <-> 5-aminolevulinate [mitochondrion]

2258. symport: 5-aminolevulinate, H+ [e]=>[c] (r_1318_10)
   H+ [extracellular] + 5-aminolevulinate [extracellular] -> H+ [cytoplasm] + 5-aminolevulinate [cytoplasm]
   Genes: KLMA_20833

2259. symport: 5-aminolevulinate, H+ [e]=>[c] (r_1318_11)
   H+ [extracellular] + 5-aminolevulinate [extracellular] -> H+ [cytoplasm] + 5-aminolevulinate [cytoplasm]
   Genes: KLMA_50637

2260. symport: 5-aminolevulinate, H+ [e]=>[c] (r_1318_12)
   H+ [extracellular] + 5-aminolevulinate [extracellular] -> H+ [cytoplasm] + 5-aminolevulinate [cytoplasm]
   Genes: KLMA_10106

2261. symport: 5-aminolevulinate, H+ [e]=>[c] (r_1318_13)
   H+ [extracellular] + 5-aminolevulinate [extracellular] -> H+ [cytoplasm] + 5-aminolevulinate [cytoplasm]
   Genes: KLMA_60074

2262. symport: 5-aminolevulinate, H+ [e]=>[c] (r_1318_14)
   H+ [extracellular] + 5-aminolevulinate [extracellular] -> H+ [cytoplasm] + 5-aminolevulinate [cytoplasm]
   Genes: KLMA_10394

2263. symport: 5-aminolevulinate, H+ [e]=>[c] (r_1318_15)
   H+ [extracellular] + 5-aminolevulinate [extracellular] -> H+ [cytoplasm] + 5-aminolevulinate [cytoplasm]
   Genes: KLMA_10071

2264. symport: 5-aminolevulinate, H+ [e]=>[c] (r_1318_16)
   H+ [extracellular] + 5-aminolevulinate [extracellular] -> H+ [cytoplasm] + 5-aminolevulinate [cytoplasm]
   Genes: KLMA_80054

2265. symport: 5-aminolevulinate, H+ [e]=>[c] (r_1318_17)
   H+ [extracellular] + 5-aminolevulinate [extracellular] -> H+ [cytoplasm] + 5-aminolevulinate [cytoplasm]
   Genes: KLMA_30509

2266. symport: 5-aminolevulinate, H+ [e]=>[c] (r_1318_18)
   H+ [extracellular] + 5-aminolevulinate [extracellular] -> H+ [cytoplasm] + 5-aminolevulinate [cytoplasm]
   Genes: KLMA_10107

2267. symport: 5-aminolevulinate, H+ [e]=>[c] (r_1318_19)
   H+ [extracellular] + 5-aminolevulinate [extracellular] -> H+ [cytoplasm] + 5-aminolevulinate [cytoplasm]
   Genes: KLMA_30073

2268. symport: 5-aminolevulinate, H+ [e]=>[c] (r_1318_2)
   H+ [extracellular] + 5-aminolevulinate [extracellular] -> H+ [cytoplasm] + 5-aminolevulinate [cytoplasm]
   Genes: KLMA_70214

2269. symport: 5-aminolevulinate, H+ [e]=>[c] (r_1318_20)
   H+ [extracellular] + 5-aminolevulinate [extracellular] -> H+ [cytoplasm] + 5-aminolevulinate [cytoplasm]
   Genes: KLMA_30017

2270. symport: 5-aminolevulinate, H+ [e]=>[c] (r_1318_21)
   H+ [extracellular] + 5-aminolevulinate [extracellular] -> H+ [cytoplasm] + 5-aminolevulinate [cytoplasm]
   Genes: KLMA_60221

2271. symport: 5-aminolevulinate, H+ [e]=>[c] (r_1318_22)
   H+ [extracellular] + 5-aminolevulinate [extracellular] -> H+ [cytoplasm] + 5-aminolevulinate [cytoplasm]
   Genes: KLMA_50232

2272. symport: 5-aminolevulinate, H+ [e]=>[c] (r_1318_23)
   H+ [extracellular] + 5-aminolevulinate [extracellular] -> H+ [cytoplasm] + 5-aminolevulinate [cytoplasm]
   Genes: KLMA_30352

2273. symport: 5-aminolevulinate, H+ [e]=>[c] (r_1318_24)
   H+ [extracellular] + 5-aminolevulinate [extracellular] -> H+ [cytoplasm] + 5-aminolevulinate [cytoplasm]
   Genes: KLMA_50507

2274. symport: 5-aminolevulinate, H+ [e]=>[c] (r_1318_25)
   H+ [extracellular] + 5-aminolevulinate [extracellular] -> H+ [cytoplasm] + 5-aminolevulinate [cytoplasm]
   Genes: KLMA_10532

2275. symport: 5-aminolevulinate, H+ [e]=>[c] (r_1318_26)
   H+ [extracellular] + 5-aminolevulinate [extracellular] -> H+ [cytoplasm] + 5-aminolevulinate [cytoplasm]
   Genes: KLMA_10386

2276. symport: 5-aminolevulinate, H+ [e]=>[c] (r_1318_27)
   H+ [extracellular] + 5-aminolevulinate [extracellular] -> H+ [cytoplasm] + 5-aminolevulinate [cytoplasm]
   Genes: KLMA_70384

2277. symport: 5-aminolevulinate, H+ [e]=>[c] (r_1318_28)
   H+ [extracellular] + 5-aminolevulinate [extracellular] -> H+ [cytoplasm] + 5-aminolevulinate [cytoplasm]
   Genes: KLMA_80006

2278. symport: 5-aminolevulinate, H+ [e]=>[c] (r_1318_29)
   H+ [extracellular] + 5-aminolevulinate [extracellular] -> H+ [cytoplasm] + 5-aminolevulinate [cytoplasm]
   Genes: KLMA_80007

2279. symport: 5-aminolevulinate, H+ [e]=>[c] (r_1318_3)
   H+ [extracellular] + 5-aminolevulinate [extracellular] -> H+ [cytoplasm] + 5-aminolevulinate [cytoplasm]
   Genes: KLMA_10102

2280. symport: 5-aminolevulinate, H+ [e]=>[c] (r_1318_4)
   H+ [extracellular] + 5-aminolevulinate [extracellular] -> H+ [cytoplasm] + 5-aminolevulinate [cytoplasm]
   Genes: KLMA_70424

2281. symport: 5-aminolevulinate, H+ [e]=>[c] (r_1318_5)
   H+ [extracellular] + 5-aminolevulinate [extracellular] -> H+ [cytoplasm] + 5-aminolevulinate [cytoplasm]
   Genes: KLMA_80233

2282. symport: 5-aminolevulinate, H+ [e]=>[c] (r_1318_6)
   H+ [extracellular] + 5-aminolevulinate [extracellular] -> H+ [cytoplasm] + 5-aminolevulinate [cytoplasm]
   Genes: KLMA_70152

2283. symport: 5-aminolevulinate, H+ [e]=>[c] (r_1318_7)
   H+ [extracellular] + 5-aminolevulinate [extracellular] -> H+ [cytoplasm] + 5-aminolevulinate [cytoplasm]
   Genes: KLMA_80122

2284. symport: 5-aminolevulinate, H+ [e]=>[c] (r_1318_8)
   H+ [extracellular] + 5-aminolevulinate [extracellular] -> H+ [cytoplasm] + 5-aminolevulinate [cytoplasm]
   Genes: KLMA_40123

2285. symport: 5-aminolevulinate, H+ [e]=>[c] (r_1318_9)
   H+ [extracellular] + 5-aminolevulinate [extracellular] -> H+ [cytoplasm] + 5-aminolevulinate [cytoplasm]
   Genes: KLMA_10005

2286. symport: adenine, H+ [e]=>[c] (r_1320_1)
   H+ [extracellular] + adenine [extracellular] -> H+ [cytoplasm] + adenine [cytoplasm]
   Genes: KLMA_10836

2287. symport: adenine, H+ [e]=>[c] (r_1320_2)
   H+ [extracellular] + adenine [extracellular] -> H+ [cytoplasm] + adenine [cytoplasm]
   Genes: KLMA_70007

2288. symport: adenine, H+ [e]=>[c] (r_1320_3)
   H+ [extracellular] + adenine [extracellular] -> H+ [cytoplasm] + adenine [cytoplasm]
   Genes: KLMA_70186

2289. symport: adenine, H+ [e]=>[c] (r_1320_4)
   H+ [extracellular] + adenine [extracellular] -> H+ [cytoplasm] + adenine [cytoplasm]
   Genes: KLMA_70462

2290. symport: adenine, H+ [e]=>[c] (r_1320_5)
   H+ [extracellular] + adenine [extracellular] -> H+ [cytoplasm] + adenine [cytoplasm]
   Genes: KLMA_80427

2291. symport: adenine, H+ [e]=>[c] (r_1320_6)
   H+ [extracellular] + adenine [extracellular] -> H+ [cytoplasm] + adenine [cytoplasm]
   Genes: KLMA_20490

2292. symport: beta-alanine, H+ [e]=>[c] (r_1322_1)
   H+ [extracellular] + beta-alanine [extracellular] -> H+ [cytoplasm] + beta-alanine [cytoplasm]
   Genes: KLMA_50040

2293. symport: beta-alanine, H+ [e]=>[c] (r_1322_10)
   H+ [extracellular] + beta-alanine [extracellular] -> H+ [cytoplasm] + beta-alanine [cytoplasm]
   Genes: KLMA_30017

2294. symport: beta-alanine, H+ [e]=>[c] (r_1322_11)
   H+ [extracellular] + beta-alanine [extracellular] -> H+ [cytoplasm] + beta-alanine [cytoplasm]
   Genes: KLMA_60221

2295. symport: beta-alanine, H+ [e]=>[c] (r_1322_12)
   H+ [extracellular] + beta-alanine [extracellular] -> H+ [cytoplasm] + beta-alanine [cytoplasm]
   Genes: KLMA_50232

2296. symport: beta-alanine, H+ [e]=>[c] (r_1322_13)
   H+ [extracellular] + beta-alanine [extracellular] -> H+ [cytoplasm] + beta-alanine [cytoplasm]
   Genes: KLMA_30352

2297. symport: beta-alanine, H+ [e]=>[c] (r_1322_14)
   H+ [extracellular] + beta-alanine [extracellular] -> H+ [cytoplasm] + beta-alanine [cytoplasm]
   Genes: KLMA_50507

2298. symport: beta-alanine, H+ [e]=>[c] (r_1322_15)
   H+ [extracellular] + beta-alanine [extracellular] -> H+ [cytoplasm] + beta-alanine [cytoplasm]
   Genes: KLMA_10532

2299. symport: beta-alanine, H+ [e]=>[c] (r_1322_2)
   H+ [extracellular] + beta-alanine [extracellular] -> H+ [cytoplasm] + beta-alanine [cytoplasm]
   Genes: KLMA_70214

2300. symport: beta-alanine, H+ [e]=>[c] (r_1322_3)
   H+ [extracellular] + beta-alanine [extracellular] -> H+ [cytoplasm] + beta-alanine [cytoplasm]
   Genes: KLMA_40123

2301. symport: beta-alanine, H+ [e]=>[c] (r_1322_4)
   H+ [extracellular] + beta-alanine [extracellular] -> H+ [cytoplasm] + beta-alanine [cytoplasm]
   Genes: KLMA_10106

2302. symport: beta-alanine, H+ [e]=>[c] (r_1322_5)
   H+ [extracellular] + beta-alanine [extracellular] -> H+ [cytoplasm] + beta-alanine [cytoplasm]
   Genes: KLMA_60074

2303. symport: beta-alanine, H+ [e]=>[c] (r_1322_6)
   H+ [extracellular] + beta-alanine [extracellular] -> H+ [cytoplasm] + beta-alanine [cytoplasm]
   Genes: KLMA_10394

2304. symport: beta-alanine, H+ [e]=>[c] (r_1322_7)
   H+ [extracellular] + beta-alanine [extracellular] -> H+ [cytoplasm] + beta-alanine [cytoplasm]
   Genes: KLMA_10071

2305. symport: beta-alanine, H+ [e]=>[c] (r_1322_8)
   H+ [extracellular] + beta-alanine [extracellular] -> H+ [cytoplasm] + beta-alanine [cytoplasm]
   Genes: KLMA_80054

2306. symport: beta-alanine, H+ [e]=>[c] (r_1322_9)
   H+ [extracellular] + beta-alanine [extracellular] -> H+ [cytoplasm] + beta-alanine [cytoplasm]
   Genes: KLMA_10107

2307. symport: biotin H+ [e]=>[c] (r_1325)
   H+ [extracellular] + biotin [extracellular] -> H+ [cytoplasm] + biotin [cytoplasm]
   Genes: KLMA_50278

2308. symport: choline, H+ [e]=>[c] (r_1327_1)
   H+ [extracellular] + choline [extracellular] -> H+ [cytoplasm] + choline [cytoplasm]
   Genes: KLMA_50040

2309. symport: choline, H+ [e]=>[c] (r_1327_10)
   H+ [extracellular] + choline [extracellular] -> H+ [cytoplasm] + choline [cytoplasm]
   Genes: KLMA_20833

2310. symport: choline, H+ [e]=>[c] (r_1327_11)
   H+ [extracellular] + choline [extracellular] -> H+ [cytoplasm] + choline [cytoplasm]
   Genes: KLMA_50637

2311. symport: choline, H+ [e]=>[c] (r_1327_12)
   H+ [extracellular] + choline [extracellular] -> H+ [cytoplasm] + choline [cytoplasm]
   Genes: KLMA_10106